Porphyrin and chlorophyll metabolism in Synechocystis sp. PCC 6803
Subsystem of all_models_refined (auz107/DS_Lab), a genome-scale metabolic model of Synechocystis sp. PCC 6803. It holds 48 reactions and 48 genes.

1. aminomethyltransferase (FOMETR)
   H+ + 5-Formyltetrahydrofolate <-> H2O + 5,10-Methenyltetrahydrofolate  (cytosol)
   Genes: sll0171

2. glutamyl-tRNA reductase (GLUTRR), EC 1.2.1.70
   H+ + Nicotinamide adenine dinucleotide phosphate - reduced + L-Glutamyl-tRNA(Glu) -> Nicotinamide adenine dinucleotide phosphate + L-Glutamate 1-semialdehyde + tRNA (Glu)  (cytosol)
   Genes: slr1808

3. glutamate-1-semialdehyde aminotransferase (G1SATi)
   L-Glutamate 1-semialdehyde -> 5-Amino-4-oxopentanoate  (cytosol)
   Genes: sll0017

4. porphobilinogen synthase (PPBNGS), EC 4.2.1.24
   2 5-Amino-4-oxopentanoate -> H+ + 2 H2O + Porphobilinogen  (cytosol)
   Genes: sll1994

5. hydroxymethylbilane synthase (HMBS), EC 2.5.1.61, 4.3.1.8
   H2O + 4 Porphobilinogen -> 4 Ammonium + Hydroxymethylbilane  (cytosol)
   Genes: slr1887

6. uroporphyrinogen-III synthase (UPP3S), EC 4.2.1.75
   Hydroxymethylbilane -> H2O + Uroporphyrinogen III  (cytosol)
   Genes: sll0166

7. uroporphyrinogen methyltransferase (UPP3MT), EC 2.1.1.107
   2 S-Adenosyl-L-methionine + Uroporphyrinogen III -> H+ + 2 S-Adenosyl-L-homocysteine + dihydrosirohydrochlorin  (cytosol)
   Genes: sll0378

8. precorrin-2 C20-methyltransferase (PC20M), EC 2.1.1.130
   S-Adenosyl-L-methionine + dihydrosirohydrochlorin -> H+ + S-Adenosyl-L-homocysteine + Precorrin 3 A  (cytosol)
   Genes: slr1879

9. Precorrin 3A + Oxygen <=> Precorrin 3B (R05217)
   H+ + 0.5 O2 + Precorrin 3 A -> Precorrin 3B  (cytosol)

10. precorrin-3B C17-methyltransferase (PC17M), EC 2.1.1.131
   S-Adenosyl-L-methionine + Precorrin 3B -> 3 H+ + S-Adenosyl-L-homocysteine + Precorrin 4  (cytosol)
   Genes: slr0969

11. precorrin-4 C11-methyltransferase (PC11M), EC 2.1.1.133
   S-Adenosyl-L-methionine + Precorrin 4 -> H+ + S-Adenosyl-L-homocysteine + Precorrin 5  (cytosol)
   Genes: slr0239

12. Precorrin 5 <=> Precorrin 6X (R05219), EC 2.1.1.152
   H2O + S-Adenosyl-L-methionine + Precorrin 5 -> H+ + Acetate + S-Adenosyl-L-homocysteine + Precorrin 6A  (cytosol)

13. precorrin-6A reductase (PC6AR), EC 1.3.1.54
   H+ + Nicotinamide adenine dinucleotide phosphate - reduced + Precorrin 6A -> Nicotinamide adenine dinucleotide phosphate + Precorrin 6B  (cytosol)
   Genes: slr0252

14. precorrin-6Y C5,15-methyltransferase (decarboxylating) (PC6YM), EC 2.1.1.132
   2 S-Adenosyl-L-methionine + Precorrin 6B -> 2 H+ + CO2 + 2 S-Adenosyl-L-homocysteine + Precorrin 8  (cytosol)
   Genes: sll0099

15. precorrin-8X methylmutase (PC8XM), EC 5.4.99.61
   H+ + Precorrin 8 -> Hydrogenobyrinate  (cytosol)
   Genes: (sll0794) or (sll0916) or (slr1467)

16. Hydrogenobyrinate  <=> Hydrogenobyrinate a,c diamide (R05224)
   2 ATP + H2O + 2 L-Glutamine + Reduced ferredoxin + Hydrogenobyrinate -> 2 ADP + H+ + Diphosphate + 2 L-Glutamate + Oxidized ferredoxin + Hydrogenobyrinate a,c diamide  (cytosol)
   Genes: sll1501

17. cobaltochelatase (COCHL), EC 6.6.1.2
   ATP + H2O + Co2+ + Hydrogenobyrinate a,c diamide -> ADP + 2 H+ + Phosphate + Cob(II)yrinate a,c diamide  (cytosol)
   Genes: sll1890

18. cob(II)yrinic acid a,c-diamide reductase (CYRDAR)
   Nicotinamide adenine dinucleotide - reduced + 2 Cob(II)yrinate a,c diamide -> H+ + Nicotinamide adenine dinucleotide + 2 Cob(I)yrinate a,c diamide  (cytosol)

19. cob(I)yrinic acid a,c-diamide adenosyltransferase (CYRDAAT), EC 2.5.1.17
   ATP + H+ + Cob(I)yrinate a,c diamide -> Adenosyl cobyrinate diamide + Inorganic triphosphate  (cytosol)
   Genes: slr0260

20. adenosylcobyric acid synthase (glutamine-hydrolysing) (ADCYRS), EC 6.3.5.10
   4 ATP + 4 H2O + Adenosyl cobyrinate diamide + 4 L-Glutamine -> 4 ADP + 4 H+ + 4 Phosphate + 4 L-Glutamate + Adenosyl cobyrinate hexaamide, Adenosylcobyric acid  (cytosol)
   Genes: slr0618

21. adenosylcobinamide-phosphate synthase (ADCPS1), EC 6.3.1.10
   ATP + Adenosyl cobyrinate hexaamide, Adenosylcobyric acid + 1-Aminopropan-2-ol -> ADP + H+ + Phosphate + Adenosyl cobinamide  (cytosol)
   Genes: slr1925

22. adenosylcobinamide-phosphate synthase (ADCPS2), EC 6.3.1.10
   ATP + Adenosyl cobyrinate hexaamide, Adenosylcobyric acid + D-1-Aminopropan-2-ol O-phosphate -> ADP + H+ + Adenosyl cobinamide phosphate + Phosphate  (cytosol)
   Genes: slr1925

23. Adenosyl cobinamide phosphate guanyltransferase (ACBIPGT), EC 2.7.7.62
   H+ + Adenosyl cobinamide phosphate + GTP -> Adenosine-GDP-cobinamide + Diphosphate  (cytosol)
   Genes: slr0216

24. Adenosylcobalamin 5'-phosphate synthase (ADOCBLS), EC 2.7.8.26
   Adenosine-GDP-cobinamide + N1-(alpha-D-ribosyl)-5,6-dimethylbenzimidazole -> H+ + Adenosylcobalamin + GMP  (cytosol)
   Genes: slr0636

25. uroporphyrinogen decarboxylase (uroporphyrinogen III) (UPPDC1), EC 4.1.1.37
   4 H+ + Uroporphyrinogen III -> 4 CO2 + Coproporphyrinogen III  (cytosol)
   Genes: slr0536

26. coproporphyrinogen oxidase (O2 required) (CPPPGO), EC 1.3.3.3
   2 H+ + O2 + Coproporphyrinogen III -> 2 CO2 + 2 H2O + Protoporphyrinogen IX  (cytosol)
   Genes: sll1185

27. protoporphyrinogen oxidase (aerobic) (PPPGO), EC 1.3.3.4
   1.5 O2 + Protoporphyrinogen IX -> 3 H2O + Protoporphyrin  (cytosol)
   Genes: slr1790

28. Ferrochelatase (FCLT), EC 4.99.1.1
   Fe2+ + Protoporphyrin -> 2 H+ + Protoheme  (cytosol)
   Genes: slr0839

29. Heme O synthase (HEMEOS), EC 2.5.1.-
   H2O + Protoheme + Farnesyl diphosphate -> Diphosphate + Heme O  (cytosol)
   Genes: sll1899

30. Heme A synthase (HEMEAS), EC 1.3
   H2O + Heme O -> 4 H+ + Heme A  (cytosol)
   Genes: sll1898

31. Heme oxygenase 1 (HOXG), EC 1.14.99.3
   5 H+ + 3 O2 + 3 Nicotinamide adenine dinucleotide phosphate - reduced + Protoheme -> 3 H2O + 3 Nicotinamide adenine dinucleotide phosphate + Biliverdin + Fe2+ + Carbon monoxide  (cytosol)
   Genes: (sll1184) or (sll1875)

32. Nad(p)h biliverdin reductase (BILIRED), EC 1.3.1.24
   H+ + Nicotinamide adenine dinucleotide phosphate - reduced + Biliverdin -> Nicotinamide adenine dinucleotide phosphate + Bilirubin  (cytosol)
   Genes: slr1784

33. Mg-protoporphyrin IX magnesium-lyase (MPML), EC 6.6.1.1
   ATP + H2O + Protoporphyrin + magnesium <-> ADP + 3 H+ + Phosphate + Magnesium protoporphyrin  (cytosol)
   Genes: (slr1030) and (slr1055) and (slr1777)

34. S-adenosyl-L-methionine_magnesium-protoporphyrin-IX O-methyltransferase (MPOMT), EC 2.1.1.11
   S-Adenosyl-L-methionine + Magnesium protoporphyrin -> S-Adenosyl-L-homocysteine + Magnesium protoporphyrin monomethyl ester  (cytosol)
   Genes: slr0525

35. magnesium-protoporphyrin-IX 13-monomethyl ester,NADPH_oxygen oxidoreductase (hydroxylating) (MPOMC1), EC 1.14.13.81
   H+ + O2 + Nicotinamide adenine dinucleotide phosphate - reduced + Magnesium protoporphyrin monomethyl ester -> H2O + Nicotinamide adenine dinucleotide phosphate + 13(1)-Hydroxy-magnesium-protoporphyrin IX 13-monomethyl ester  (cytosol)
   Genes: (sll1214) or (sll1874)

36. magnesium-protoporphyrin-IX 13-monomethyl ester,NADPH_oxygen oxidoreductase (hydroxylating) (MPOMMM), EC 1.14.13.81
   H+ + O2 + Nicotinamide adenine dinucleotide phosphate - reduced + 13(1)-Hydroxy-magnesium-protoporphyrin IX 13-monomethyl ester -> 2 H2O + Nicotinamide adenine dinucleotide phosphate + 13(1)-Oxo-magnesium-protoporphyrin IX 13-monomethyl ester  (cytosol)
   Genes: (sll1214) or (sll1874)

37. magnesium-protoporphyrin-IX 13-monomethyl ester NADPH_oxygen oxidoreductase (hydroxylating) (MPOMOR), EC 1.14.13.81
   H+ + O2 + Nicotinamide adenine dinucleotide phosphate - reduced + 13(1)-Oxo-magnesium-protoporphyrin IX 13-monomethyl ester -> 2 H2O + Nicotinamide adenine dinucleotide phosphate + Divinylprotochlorophyllide  (cytosol)
   Genes: (sll1214) or (sll1874)

38. divinyl protochlorophyllide a 8-vinyl-reductase (DVOCHR), EC 1.3.1.75
   H+ + Nicotinamide adenine dinucleotide phosphate - reduced + Divinylprotochlorophyllide -> Nicotinamide adenine dinucleotide phosphate + Protochlorophyllide  (cytosol)

39. protochlorophyllide oxidoreductase (POR)
   H+ + Nicotinamide adenine dinucleotide phosphate - reduced + Protochlorophyllide -> Nicotinamide adenine dinucleotide phosphate + Chlorophyllide a  (cytosol)
   Genes: (slr0749 and slr0750 and slr0772) or (slr0506)

40. chlorophyll a synthase (CHPHYS), EC 2.5.1.62
   H+ + Chlorophyllide a + Phytyl diphosphate -> Diphosphate + Chlorophyll a  (cytosol)
   Genes: slr0056

41. magnesium-protoporphyrin-IX 13-monomethyl ester,NADPH (MPOMOR2)
   Nicotinamide adenine dinucleotide phosphate + 13(1)-Oxo-magnesium-protoporphyrin IX 13-monomethyl ester -> H+ + Nicotinamide adenine dinucleotide phosphate - reduced + Divinylprotochlorophyllide  (cytosol)
   Genes: slr0905

42. magnesium-protoporphyrin-IX 13-monomethyl ester,NADPH_ (MPOMMM2)
   Nicotinamide adenine dinucleotide phosphate + 13(1)-Hydroxy-magnesium-protoporphyrin IX 13-monomethyl ester -> H+ + Nicotinamide adenine dinucleotide phosphate - reduced + 13(1)-Oxo-magnesium-protoporphyrin IX 13-monomethyl ester  (cytosol)
   Genes: slr0905

43. magnesium-protoporphyrin-IX 13-monomethyl ester,NADPH_h2o oxidoreductase (hydroxylating) (MPOMC2)
   H2O + Nicotinamide adenine dinucleotide phosphate + Magnesium protoporphyrin monomethyl ester -> H+ + Nicotinamide adenine dinucleotide phosphate - reduced + 13(1)-Hydroxy-magnesium-protoporphyrin IX 13-monomethyl ester  (cytosol)
   Genes: slr0905

44. Oxygen Independent coproporphyrinogen-III oxidase (CPPPGO2), EC 1.3.98.3, 1.3.99.22
   2 S-Adenosyl-L-methionine + Coproporphyrinogen III -> 2 CO2 + 2 5'-Deoxyadenosine + 2 L-Methionine + Protoporphyrinogen IX  (cytosol)
   Genes: (sll1917) or (sll1876)

45. Octaprenyl-hydroxybenzoate decarboxylase (OPHBDC), EC 4.1.1.98
   H+ + 3-Octaprenyl-4-hydroxybenzoate -> CO2 + 2-Octaprenylphenol  (cytosol)
   Genes: (sll0936) or (slr1099)

46. threonine-phosphate synthase (THRPS)
   ATP + L-Threonine -> ADP + H+ + L-Threonine O-3-phosphate  (cytosol)

47. threonine-phosphate decarboxylase (THRPD)
   H+ + L-Threonine O-3-phosphate -> CO2 + D-1-Aminopropan-2-ol O-phosphate  (cytosol)
   Genes: sll1713

48. uroporphyrinogen decarboxylase (uroporphyrinogen I) (UPPDC2), EC 4.1.1.37
   4 H+ + Uroporphyrinogen I -> 4 CO2 + Coproporphyrinogen I  (cytosol)
   Genes: slr0536